Transport, extracellular in Ancylobacter novellus DSM 506
Subsystem of KBase model GCF_000092925.1, a genome-scale metabolic model of Ancylobacter novellus DSM 506. It holds 3 reactions and 4 genes.
The model file names no subsystems; reactions are grouped by the subsystem or pathway that their identifiers have in BiGG, VMH, KEGG or MetaCyc, so a group may be only a fragment of its pathway.

reaction | equation | compartment | EC | gene rule | PMID
L-lactate reversible transport via proton symport | H+ [extracellular space] + L-Lactate [extracellular space] <=> H+ [cytosol] + L-Lactate [cytosol] | several | - | SNOV_RS03435 and SNOV_RS16405 | -
phosphate transport in/out via three Na+ symporter | Phosphate [extracellular space] + 3 Na+ [extracellular space] <=> Phosphate [cytosol] + 3 Na+ [cytosol] | several | 2.A.58.-.- | SNOV_RS09985 and SNOV_RS17065 | -
calcium transport in/out via proton antiporter | Ca2+ [extracellular space] + H+ [cytosol] => Ca2+ [cytosol] + H+ [extracellular space] | several | 2.A.19.-.- | - | -

Genes: SNOV_RS03435, SNOV_RS16405, SNOV_RS09985, SNOV_RS17065